MR1_base (Unsaif/metabolic_modelling_advancements): Threonine and Lysine Metabolism
Organism: an organism or community that the file does not name
13 reactions and 16 genes.
The model file names no subsystems; reactions are grouped by the subsystem or pathway that their identifiers have in BiGG, VMH, KEGG or MetaCyc, so a group may be only a fragment of its pathway.

reaction | equation | compartment | EC | gene rule | PMID
ASPK: Aspartate kinase | L-Aspartate + ATP ⇌ 4-Phospho-L-aspartate + ADP | cytosol | 2.7.2.4 | NP_718968.1 or NP_718980.1 or NP_719516.1 or NP_719585.1 | -
ASAD: Aspartate-semialdehyde dehydrogenase | L-Aspartate 4-semialdehyde + Nicotinamide adenine dinucleotide phosphate + Phosphate ⇌ 4-Phospho-L-aspartate + H+ + Nicotinamide adenine dinucleotide phosphate - reduced | cytosol | 1.2.1.11 | NP_718634.1 | -
ATHRDHr: L-allo-threonine dehydrogenase | L-Allo-threonine + Nicotinamide adenine dinucleotide phosphate ⇌ L-2-Amino-3-oxobutanoate + H+ + Nicotinamide adenine dinucleotide phosphate - reduced | cytosol | 1.1.1.381 | NP_718936.1 or NP_719670.1 | -
HSDy: Homoserine dehydrogenase (NADPH) | L-Homoserine + Nicotinamide adenine dinucleotide phosphate ⇌ L-Aspartate 4-semialdehyde + H+ + Nicotinamide adenine dinucleotide phosphate - reduced | cytosol | 1.1.1.3 | NP_718968.1 or NP_719585.1 | -
DHDPS: Dihydrodipicolinate synthase | L-Aspartate 4-semialdehyde + Pyruvate → 2,3-Dihydrodipicolinate + H+ + 2 H2O | cytosol | - | NP_717487.1 | -
DHDPRy: Dihydrodipicolinate reductase (NADPH) | 2,3-Dihydrodipicolinate + H+ + Nicotinamide adenine dinucleotide phosphate - reduced → Nicotinamide adenine dinucleotide phosphate + 2,3,4,5-Tetrahydrodipicolinate | cytosol | 1.3.1.26 | NP_716765.2 | -
THDPS: Tetrahydrodipicolinate succinylase | H2O + Succinyl-CoA + 2,3,4,5-Tetrahydrodipicolinate → Coenzyme A + N-Succinyl-2-L-amino-6-oxoheptanedioate | cytosol | 2.3.1.117 | NP_717236.1 | -
SDPTA: Succinyldiaminopimelate transaminase | 2-Oxoglutarate + N-Succinyl-LL-2,6-diaminoheptanedioate ⇌ L-Glutamate + N-Succinyl-2-L-amino-6-oxoheptanedioate | cytosol | 2.6.1.17 | NP_716250.1 | -
HSK: Homoserine kinase | ATP + L-Homoserine → ADP + H+ + O-Phospho-L-homoserine | cytosol | 2.7.1.39 | NP_718967.1 | -
THRS: Threonine synthase | H2O + O-Phospho-L-homoserine → Phosphate + L-Threonine | cytosol | 4.2.3.1 | NP_718966.1 | -
SDPDS: Succinyl-diaminopimelate desuccinylase | H2O + N-Succinyl-LL-2,6-diaminoheptanedioate → LL-2,6-Diaminoheptanedioate + Succinate | cytosol | 3.5.1.18 | NP_718058.1 | -
DAPE: Diaminopimelate epimerase | LL-2,6-Diaminoheptanedioate ⇌ Meso-2,6-Diaminoheptanedioate | cytosol | 5.1.1.7 | NP_719833.1 | -
DAPDC: Diaminopimelate decarboxylase | Meso-2,6-Diaminoheptanedioate + H+ → CO2 + L-Lysine | cytosol | 4.1.1.20 | NP_719834.1 | -